Pathway: Oxidative phosphorylation - Enterobacter sp. T2
KEGG pathway enz00190
Organism: Enterobacter sp. T2 (Prokaryotes > Bacteria > Enterobacteria > Enterobacter)
Projected from a reference pathway through KEGG orthologs, so not all of it need apply to this organism.
Only part of this genome's gene assignments is listed here.
Class: Metabolism > Energy metabolism

Reactions:
Succinate + Quinone => Fumarate + Hydroquinone. Quinone + Succinate <=> Hydroquinone + Fumarate (R02164, EC 1.3.5.1). Catalysed by succinate dehydrogenase flavoprotein subunit: sdhA (G0034_06385); succinate dehydrogenase iron-sulfur subunit: G0034_06390; succinate dehydrogenase cytochrome b subunit: sdhC (G0034_06375); succinate dehydrogenase membrane anchor subunit: sdhD (G0034_06380); succinate dehydrogenase flavoprotein subunit: frdA (G0034_01835); succinate dehydrogenase iron-sulfur subunit: G0034_01830; succinate dehydrogenase subunit C: frdC (G0034_01825); succinate dehydrogenase subunit D: frdD (G0034_01820).
Ubiquinone + NADH + H+ => Ubiquinol + NAD+. Ubiquinone + NADH + H+ + 4 H+ <=> Ubiquinol + NAD+ + 4 H+ (R11945, EC 7.1.1.2). Catalysed by NADH-quinone oxidoreductase subunit A: nuoA (G0034_16095); NADH-quinone oxidoreductase subunit B: G0034_16090; NADH-quinone oxidoreductase subunit E: nuoE (G0034_16080); NADH-quinone oxidoreductase subunit F: nuoF (G0034_16075); NADH-quinone oxidoreductase subunit G: nuoG (G0034_16070); NADH-quinone oxidoreductase subunit H: nuoH (G0034_16065); NADH-quinone oxidoreductase subunit I: nuoI (G0034_16060); NADH-quinone oxidoreductase subunit J: nuoJ (G0034_16055); NADH-quinone oxidoreductase subunit K: nuoK (G0034_16050); NADH-quinone oxidoreductase subunit L: nuoL (G0034_16045); NADH-quinone oxidoreductase subunit M: nuoM (G0034_16040); NADH-quinone oxidoreductase subunit N: nuoN (G0034_16035); NADH-quinone oxidoreductase subunit C/D: nuoC (G0034_16085).

Other genes on the map:
cydX (G0034_06440): cytochrome bd-I oxidase subunit CydX [K00424; EC 7.1.1.7]
cydA (G0034_06430): cytochrome ubiquinol oxidase subunit I [K00425; EC 7.1.1.7]
G0034_10960: cytochrome ubiquinol oxidase subunit I [K00425; EC 7.1.1.7]
G0034_11845: cytochrome ubiquinol oxidase subunit I [K00425; EC 7.1.1.7]
G0034_11960: cytochrome ubiquinol oxidase subunit I [K00425; EC 7.1.1.7]
cydB (G0034_06435): cytochrome d ubiquinol oxidase subunit II [K00426; EC 7.1.1.7]
cydB (G0034_10955): cytochrome d ubiquinol oxidase subunit II [K00426; EC 7.1.1.7]
cydB (G0034_11850): cytochrome d ubiquinol oxidase subunit II [K00426; EC 7.1.1.7]
cydB (G0034_11965): cytochrome d ubiquinol oxidase subunit II [K00426; EC 7.1.1.7]
ppk1 (G0034_16910): polyphosphate kinase 1 [K00937; EC 2.7.4.1]
ppa (G0034_02185): inorganic diphosphatase [K01507; EC 3.6.1.1]
atpB (G0034_23055): F-type H+-transporting ATPase subunit a [K02108]
atpF (G0034_23065): F-type H+-transporting ATPase subunit b [K02109]
atpE (G0034_23060): F-type H+-transporting ATPase subunit c [K02110]
atpA (G0034_23075): F0F1 ATP synthase subunit alpha [K02111; EC 7.1.2.2, 7.2.2.1]
atpD (G0034_23085): F0F1 ATP synthase subunit beta [K02112; EC 7.1.2.2, 7.2.2.1]
atpH (G0034_23070): F-type H+-transporting ATPase subunit delta [K02113]
atpC (G0034_23090): F-type H+-transporting ATPase subunit epsilon [K02114]
atpG (G0034_23080): F-type H+-transporting ATPase subunit gamma [K02115]
cyoE (G0034_04885): protoheme IX farnesyltransferase [K02257; EC 2.5.1.141]
cyoA (G0034_04905): cytochrome o ubiquinol oxidase subunit II [K02297; EC 7.1.1.3]
cyoB (G0034_04900): cytochrome o ubiquinol oxidase subunit I [K02298; EC 7.1.1.3]
G0034_08475: NAD(P)/FAD-dependent oxidoreductase [K03885; EC 1.6.5.9]
ppk2 (G0034_11570): polyphosphate kinase 2 [K22468; EC 2.7.4.34]

Modules complete in this genome:
Fumarate reductase, prokaryotes (M00150)
Cytochrome bd ubiquinol oxidase (M00153)
NADH:quinone oxidoreductase, prokaryotes (M00144)
Succinate dehydrogenase, prokaryotes (M00149)
F-type ATPase, prokaryotes and chloroplasts (M00157)
